One subsystem of SRR9220474.asm1 (Gibbons-Lab/2021_microbiome_course_data), a genome-scale metabolic model of an organism or community that the file does not name: 5 reactions and 11 genes.
The model file names no subsystems; reactions are grouped by the subsystem or pathway that their identifiers have in BiGG, VMH, KEGG or MetaCyc, so a group may be only a fragment of its pathway.

- L-Alanine ⇌ D-Alanine in the cytosol. Alanine racemase (EC 5.1.1.1), encoded by k141_26_305 or k141_29_11. Rhea 20249, 20250; KEGG R00401; MetaNetX MNXR95693.
- 2-Oxoglutarate + L-Alanine ⇌ L-Glutamate + Pyruvate in the cytosol. L-alanine transaminase (EC 2.6.1.2), encoded by k141_14_13 or k141_27_159. Rhea 19453, 19454; KEGG R00258; MetaNetX MNXR95698.
- 2-Oxoglutarate + L-Aspartate ⇌ L-Glutamate + Oxaloacetate in the cytosol. Aspartate transaminase (EC 2.6.1.1), encoded by k141_10_8 or k141_14_13 or k141_21_41 or k141_21_91 or k141_26_289 or k141_27_159. Rhea 21824, 21825; KEGG R00355; MetaNetX MNXR96079.
- L-Asparagine + H2O → L-Aspartate + Ammonium in the cytosol. L-asparaginase (EC 3.5.1.1, 3.5.1.38, 3.5.5.4), encoded by k141_25_211 or k141_26_7 or k141_7_52. Rhea 21016, 21017; KEGG R00485; MetaNetX MNXR96056.
- L-Aspartate + ATP + L-Glutamine + H2O → AMP + L-Asparagine + L-Glutamate + H+ + Diphosphate in the cytosol. Asparagine synthase (glutamine-hydrolysing) (EC 6.3.5.4), encoded by k141_26_7. Rhea 12228, 12229; KEGG R00578; MetaNetX MNXR96059.

Genes: k141_26_305, k141_29_11, k141_14_13, k141_27_159, k141_25_211, k141_26_7, k141_7_52, k141_10_8, k141_21_41, k141_21_91, k141_26_289

Subsystem: Alanine and Aspartate Metabolism